One subsystem of Nitrosococcus oceani ATCC 19707 (ModelSEED/ProjectNotebooks), a genome-scale metabolic model of Nitrosococcus oceani ATCC 19707: 13 reactions and 11 genes.
The model file names no subsystems; reactions are grouped by the subsystem or pathway that their identifiers have in BiGG, VMH, KEGG or MetaCyc, so a group may be only a fragment of its pathway.

reaction | equation | compartment | EC | gene rule | PMID
GTP 7,8-8,9-dihydrolase | H2O + GTP => Formamidopyrimidine nucleoside triphosphate | cytosol | 3.5.4.16 | peg_2482 or peg_1428 | -
Formamidopyrimidine nucleoside triphosphate 7,8-8,9-dihydrolase | H2O + Formamidopyrimidine nucleoside triphosphate <=> H+ + Formate + 2,5-Diaminopyrimidine nucleoside triphosphate | cytosol | 3.5.4.16 | peg_2482 or peg_1428 | -
GTP 7,8-8,9-dihydrolase | 2,5-Diaminopyrimidine nucleoside triphosphate <=> 2,5-Diamino-6-(5'-triphosphoryl-3',4'-trihydroxy-2'-oxopentyl)- amino-4-oxopyrimidine | cytosol | 3.5.4.16 | peg_2482 or peg_1428 | -
2-Amino-4-hydroxy-6-(erythro-1,2,3-trihydroxypropyl) | 2,5-Diamino-6-(5'-triphosphoryl-3',4'-trihydroxy-2'-oxopentyl)- amino-4-oxopyrimidine => 7,8-Dihydroneopterin 3'-triphosphate + H2O | cytosol | 3.5.4.16 | peg_2482 or peg_1428 | -
2-Amino-4-hydroxy-6-(erythro-1,2,3-trihydroxypropyl) | 7,8-Dihydroneopterin 3'-triphosphate + 3 H2O => 3 H+ + 3 Phosphate + Dihydroneopterin | cytosol | 3.1.3.1 | GAP | -
2-Amino-4-hydroxy-6-(D-erythro-1,2,3-trihydroxypropyl)-7,8- | Dihydroneopterin <=> Glycolaldehyde + 6-hydroxymethyl dihydropterin | cytosol | 4.1.2.25 | peg_116 | -
ATP:2-amino-4-hydroxy-6-hydroxymethyl-7,8-dihydropteridine | ATP + 6-hydroxymethyl dihydropterin <=> 2-Amino-4-hydroxy-6-hydroxymethyl-7-8-dihydropteridinediphosphate + AMP | cytosol | 2.7.6.3 | peg_988 or peg_115 | -
2-Amino-4-hydroxy-6-hydroxymethyl-7,8-dihydropteridine- | ABEE + 2-Amino-4-hydroxy-6-hydroxymethyl-7-8-dihydropteridinediphosphate => Dihydropteroate + PPi | cytosol | 2.5.1.15 | peg_2274 | -
7,8-dihydropteroate:L-glutamate ligase (ADP-forming) | ATP + Dihydropteroate + L-Glutamate => ADP + Dihydrofolate + H+ + Phosphate | cytosol | 6.3.2.12, 6.3.2.17 | peg_70 | -
2-Amino-4-hydroxy-6-hydroxymethyl-7,8-dihydropteridine:4- | 6-hydroxymethyl dihydropterin + ABEE <=> H2O + Dihydropteroate | cytosol | 2.5.1.15 | peg_2274 | -
chorismate:L-glutamine aminotransferase | L-Glutamine + Chorismate <=> ADC + L-Glutamate | cytosol | 2.6.1.85 | peg_2026 or peg_814 | -
Tetrahydrofolate:L-glutamate gamma-ligase (ADP-forming) | ATP + Tetrahydrofolate + L-Glutamate => ADP + H+ + Phosphate + THF-L-glutamate | cytosol | 6.3.2.17 | peg_70 | -
4-amino-4-deoxychorismate pyruvate-lyase | ADC => Pyruvate + ABEE + H+ | cytosol | 4.1.3.38 | peg_2624 | -

Genes: peg_2482, peg_1428, peg_2624, peg_988, peg_115, peg_116, peg_70, peg_2026, peg_814, peg_2274, GAP

Subsystem: Folate biosynthesis